One subsystem of output (mishakula-group/BioEMMA_article), a genome-scale metabolic model of an organism or community that the file does not name: 5 reactions and 2 genes.

- NAD + Sorbitol <=> H+ + NADH + D-Fructose in the cytosol. D-Glucitol:NAD+ 2-oxidoreductase (EC 1.1.1.14), encoded by BJKHBEAE_00214.
- ATP + D-Fructose => H+ + ADP + D-fructose-6-phosphate in the cytosol. ATP:D-fructose 6-phosphotransferase (EC 2.7.1.1, 2.7.1.2), encoded by BJKHBEAE_00916.
- ATP + D-Fructose => H+ + ADP + 6-O-phosphonato-beta-D-fructofuranose in the cytosol. ATP:D-fructose 6-phosphotransferase (EC 2.7.1.1, 2.7.1.2), encoded by BJKHBEAE_00916.
- NAD + L-Iditol <=> H+ + NADH + L-Sorbose in the cytosol. L-iditol:NAD+ 2-oxidoreductase (EC 1.1.1.14), encoded by BJKHBEAE_00214.
- ATP + FRUCTOSE => H+ + ADP + 6-O-phosphonato-beta-D-fructofuranose in the cytosol. ATP:D-fructose 6-phosphotransferase (EC 2.7.1.1, 2.7.1.2), encoded by BJKHBEAE_00916.

Genes: BJKHBEAE_00916, BJKHBEAE_00214

Subsystem: D-sorbitol degradation I